Alanine, aspartate and glutamate metabolism in Bifidobacterium merycicum
Subsystem of 78345.0 (lanl/friendlyNets), a genome-scale metabolic model of Bifidobacterium merycicum. It holds 17 reactions and 25 genes.
The model file names no subsystems; reactions are grouped by the subsystem or pathway that their identifiers have in BiGG, VMH, KEGG or MetaCyc, so a group may be only a fragment of its pathway.

1. Carbon-dioxide:ammonia ligase (ADP-forming,carbamate-phosphorylating), EC 6.3.4.16, 6.3.4.16-
   H2O + 2 ATP + CO2 + NH3 => Carbamoylphosphate + 2 ADP + Phosphate + 3 H+  (cytosol)
   Genes: KFI70280.1

2. L-Aspartic acid:oxygen oxidoreductase (deaminating), EC 1.4.3.16, 1.4.3.2
   O2 + H2O + L-Aspartate => NH3 + H2O2 + Oxaloacetate  (cytosol)
   Genes: KFI70696.1

3. L-Aspartate:2-oxoglutarate aminotransferase, EC 2.6.1.1
   2-Oxoglutarate + L-Aspartate <=> L-Glutamate + Oxaloacetate  (cytosol)
   Genes: KFI69057.1 or KFI69057.1 or KFI69038.1 or KFI70136.1 or KFI71401.1

4. L-Alanine:2-oxoglutarate aminotransferase, EC 2.6.1.2
   2-Oxoglutarate + L-Alanine <=> Pyruvate + L-Glutamate  (cytosol)
   Genes: KFI70863.1 or KFI71561.1

5. L-glutamine:D-fructose-6-phosphate isomerase (deaminating), EC 2.6.1.16
   L-Glutamine + D-fructose-6-phosphate <=> L-Glutamate + D-Glucosamine phosphate  (cytosol)
   Genes: KFI70550.1

6. 4-Aminobutanoate:2-oxoglutarate aminotransferase, EC 2.6.1.19
   GABA + 2-Oxoglutarate <=> 4-Oxobutanoate + L-Glutamate  (cytosol)
   Genes: KFI71226.1

7. L-Glutamate:ammonia ligase (ADP-forming), EC 6.3.1.2
   ATP + NH3 + L-Glutamate => ADP + Phosphate + L-Glutamine + H+  (cytosol)
   Genes: KFI71581.1 or KFI71534.1

8. L-aspartate:L-glutamine amido-ligase (AMP-forming), EC 6.3.5.4
   L-Glutamine + H2O + ATP + L-Aspartate => L-Asparagine + PPi + AMP + L-Glutamate + 2 H+  (cytosol)
   Genes: KFI70681.1

9. L-Glutamate:NADP+ oxidoreductase (deaminating), EC 1.4.1.3, 1.4.1.4
   H2O + NADP + L-Glutamate <=> NADPH + NH3 + 2-Oxoglutarate + H+  (cytosol)
   Genes: KFI70903.1 or KFI68927.1 or KFI70904.1

10. L-Glutamate:NADP+ oxidoreductase (transaminating), EC 1.4.1.13
   NADP + 2 L-Glutamate <=> NADPH + 2-Oxoglutarate + L-Glutamine + H+  (cytosol)
   Genes: KFI70904.1 and KFI70903.1

11. L-Glutamine amidohydrolase, EC 3.5.1.2, 3.5.1.38, 6.3.5.4
   H2O + L-Glutamine => NH3 + L-Glutamate  (cytosol)
   Genes: KFI71554.1 or KFI71553.1 or KFI70784.1

12. L-glutamate 1-carboxy-lyase (4-aminobutanoate-forming), EC 4.1.1.15
   L-Glutamate + H+ => CO2 + GABA  (cytosol)
   Genes: KFI71515.1

13. L-Asparagine amidohydrolase, EC 3.5.1.1, 3.5.1.38
   H2O + L-Asparagine => NH3 + L-Aspartate  (cytosol)
   Genes: KFI68969.1

14. aspartate racemase, EC 5.1.1.13
   L-Aspartate <=> D-Aspartate  (cytosol)
   Genes: KFI70670.1

15. L-Citrulline:L-aspartate ligase (AMP-forming), EC 6.3.4.5
   Citrulline + ATP + L-Aspartate => PPi + AMP + 2 H+ + L-Argininosuccinate  (cytosol)
   Genes: KFI71604.1

16. 2-(Nomega-L-arginino)succinate arginine-lyase (fumarate-forming), EC 4.3.2.1
   L-Argininosuccinate <=> L-Arginine + Fumarate  (cytosol)
   Genes: KFI71605.1

17. L-Aspartate ammonia-lyase, EC 3.5.1.38, 4.3.1.1
   L-Aspartate <=> NH3 + Fumarate  (cytosol)
   Genes: KFI69684.1